AGORA2 Enterococcus faecalis CH136: Cell wall biosynthesis
Organism: Enterococcus faecalis CH136
64 reactions and 30 genes.

reaction | equation | compartment | EC | gene rule | PMID
CDPGLYCGPT: CDP-glycerol polyglycerophosphate glycerophosphotransferase | N-Acetyl-beta-D-mannosaminyl-1,4-N-acetyl-D- glucosaminyldiphosphoundecaprenol + 45 CDPglycerol <-> 45 CMP + 45 H+ + Prenol-45n teichoic acid | cytosol | - | UME_RS15435 and UME_RS10105 | -
ALAPGPL: D-alanine-polyphosphoribitol ligase | 45 D-alanine + 45 ATP + Prenol-45n teichoic acid -> 45 AMP + 45 H2O + 45 Diphosphate + Prenol-45n teichoic acid-alanine substituted | cytosol | - | UME_RS17085 and UME_RS17070 and UME_RS17080 and UME_RS17075 | -
TECAAE: Teichoic acid D-alanine substituted export | Peptidoglycan polymer (n-1 subunits) + Prenol-45n teichoic acid-alanine substituted <-> glycerol teichoic acid (n=45), linked, D-ala substituted + Undecaprenyl phosphate | cytosol | - | (UME_RS15400 or UME_RS14250) and (UME_RS15405 or UME_RS14245) | -
ACGAMT: UDP-N-acetylglucosamine:undecaprenylphosphate N-acetylglucosamine -1-phosphate transferase | UDP-N-acetyl-alpha-D-glucosamine(2-) + Undecaprenyl phosphate -> UMP + Undecaprenyl diphospho N-acetyl-glucosamine | cytosol | 2.7.8.33 | UME_RS14305 | -
TECA4S: Minor teichoic acid synthesis (n=30) | H2O + 30 UDP-N-acetyl-D-galactosamine(2-) + 30 UDPglucose <-> minor teichoic acid (acetylgalactosamine glucose phosphate, n=30) + 30 UDP + 30 UMP | cytosol | - | - | -
PAPPT2: phospho-N-acetylmuramoyl-pentapeptide-transferase (gamma-glutamate) | UDP-N-acetylmuramoyl-L-alanyl-gamma-D-glutamyl-L-lysyl-D-alanyl-D-alanine + Undecaprenyl phosphate -> Undecaprenyl-diphospho-N-acetylmuramoyl-L-alanyl-gamma-D-glutamyl-L-lysyl-D-alanyl-D-alanine + UMP | cytosol | 2.7.8.13 | UME_RS09150 | -
UAGPT2: UDP-N-acetylglucosamine-N-acetylmuramyl-(pentapeptide)pyrophosphoryl-undecaprenol N-acetylglucosamine transferase | Undecaprenyl-diphospho-N-acetylmuramoyl-L-alanyl-gamma-D-glutamyl-L-lysyl-D-alanyl-D-alanine + UDP-N-acetyl-alpha-D-glucosamine(2-) -> H+ + Undecaprenyl-diphospho-N-acetylmuramoyl-(N-acetylglucosamine)-L-alanyl-gamma-D-glutamyl-L-lysyl-D-alanyl-D-alanine + UDP | cytosol | 2.4.1.227 | UME_RS09160 | -
GLNSP2: glutamine synthetase (uaaGgla) | ATP + Ammonium + Undecaprenyl-diphospho-N-acetylmuramoyl-(N-acetylglucosamine)-L-alanyl-gamma-D-glutamyl-L-lysyl-D-alanyl-D-alanine -> ADP + H+ + phosphate + Undecaprenyl-diphospho-N-acetylmuramoyl-(N-acetylglucosamine)-L-alanyl-D-isoglutaminyl-L-lysyl-D-alanyl-D-alanine | cytosol | 6.3.1.2 | UME_RS14130 | -
PAPPT3: phospho-N-acetylmuramoyl-pentapeptide-transferase (meso-2,6-diaminopimelate) | Undecaprenyl phosphate + UDP-N-acetylmuramoyl-L-alanyl-D-glutamyl-meso-2,6-diaminopimeloyl-D-alanyl-D-alanine -> Undecaprenyl-diphospho-N-acetylmuramoyl-L-alanyl-D-glutamyl-meso-2,6-diaminopimeloyl-D-alanyl-D-alanine + UMP | cytosol | 2.7.8.13 | UME_RS09150 | -
UAGPT3: UDP-N-acetylglucosamine-N-acetylmuramyl-(pentapeptide)pyrophosphoryl-undecaprenol N-acetylglucosamine transferase | UDP-N-acetyl-alpha-D-glucosamine(2-) + Undecaprenyl-diphospho-N-acetylmuramoyl-L-alanyl-D-glutamyl-meso-2,6-diaminopimeloyl-D-alanyl-D-alanine -> H+ + Undecaprenyl-diphospho-N-acetylmuramoyl-(N-acetylglucosamine)-L-ala-D-glu-meso-2,6-diaminopimeloyl-D-ala-D-ala + UDP | cytosol | 2.4.1.227 | UME_RS09160 | -
GLNSP3: glutamine synthetase (uaagmda) | ATP + Ammonium + Undecaprenyl-diphospho-N-acetylmuramoyl-(N-acetylglucosamine)-L-ala-D-glu-meso-2,6-diaminopimeloyl-D-ala-D-ala -> ADP + H+ + phosphate + Undecaprenyl-diphospho-N-acetylmuramoyl-(N-acetylglucosamine)-L-alanyl-D-glutaminyl-meso-2,6-diaminopimeloyl-D-alanyl-D-alanine | cytosol | 6.3.1.2 | UME_RS14130 | -
PEPGLY: Peptidoglycan subunit synthesis | Peptidoglycan polymer (n-1 subunits) + H+ + Undecaprenyl-diphospho-N-acetylmuramoyl-(N-acetylglucosamine)-L-ala-D-glu-meso-2,6-diaminopimeloyl-D-ala-D-ala -> Peptidoglycan polymer (n subunits) + CO2 + Undecaprenyl diphosphate | cytosol | - | UME_RS12490 or UME_RS07705 or UME_RS09985 | -
UDCPDP: undecaprenyl-diphosphatase | H2O + Undecaprenyl diphosphate -> H+ + phosphate + Undecaprenyl phosphate | cytosol | 3.6.1.27 | UME_RS15170 | -
TECAGE: Teichoic acid glucose substituted export | Peptidoglycan polymer (n-1 subunits) + Prenol-45n teichoic acid-glucose substituted <-> glycerol teichoic acid (n=45), linked, glucose substituted + Undecaprenyl phosphate | cytosol | - | (UME_RS14250 or UME_RS15400) and (UME_RS14245 or UME_RS15405) | -
TECAUE: Teichoic acid unsubstituted export | Peptidoglycan polymer (n-1 subunits) + Prenol-45n teichoic acid <-> glycerol teichoic acid (n=45), linked, unsubstituted + Undecaprenyl phosphate | cytosol | - | (UME_RS14250 or UME_RS15400) and (UME_RS15405 or UME_RS14245) | -
PGPGT: Polyglycerol-phosphate alpha-glucosyltransferase | Prenol-45n teichoic acid + 45 UDPglucose <-> 45 H+ + Prenol-45n teichoic acid-glucose substituted + 45 UDP | cytosol | - | - | -
ETHAAL: Ethanolamine ammonia-lyase | Ethanolamine -> Acetaldehyde + Ammonium | cytosol | 4.3.1.7 | UME_RS11960 or UME_RS11955 | -
G1PACT: glucosamine-1-phosphate N-acetyltransferase | Acetyl-CoA + D-Glucosamine 1-phosphate -> N-Acetyl-D-glucosamine 1-phosphate + CoA + H+ | cytosol | 2.3.1.157 | 1158661.3.106_5_4.peg | -
GLNSP1: glutamine synthetase (uaaAgld) | ATP + Ammonium + Undecaprenyl-diphospho-N-acetylmuramoyl-(N-acetylglucosamine)-L-alanyl-D-glutamyl-L-lysyl-D-alanyl-D-alanine -> ADP + H+ + phosphate + Undecaprenyl-diphospho-N-acetylmuramoyl-(N-acetylglucosamine)-L-alanyl-D-glutaminyl-L-lysyl-D-alanyl-D-alanine | cytosol | 6.3.1.2 | UME_RS14130 | -
HDG3PACT: Hexadecanoyl(palmitoyl)-glycerol-3-phosphate O-acyltransferase | Glycerol 3-phosphate + fa6coa,Iso-C16:0 CoA Isohexadecanoyl-CoA <-> 1-hexadecanoyl-sn-glycerol 3-phosphate + CoA | cytosol | - | UME_RS18955 and unknown gene | -
IHDUDPMG: isoheptadecanoyl-UDP-glucosyltransferase (monoglucosyl) | 1,2-Diisoheptadecanoyl-sn-glycerol + UDPglucose <-> H+ + Monoglucosyl-1,2 diisoheptadecanoylglycerol + UDP | cytosol | - | - | -
IHDUDPG: isoheptadecanoyl-UDP-glucosyltransferase (diglucosyl) | Monoglucosyl-1,2 diisoheptadecanoylglycerol + UDPglucose <-> Diglucosyl-1,2 diisoheptadecanoylglycerol + H+ + UDP | cytosol | - | - | -
TECA1SI17: isoheptadecanoyl-lipoteichoic acid synthesis (n=24), linked, unsubstituted | 24 CDPglycerol + Diglucosyl-1,2 diisoheptadecanoylglycerol <-> 24 CMP + 24 H+ + Isoheptadecanoyllipoteichoic acid (n=24), linked, unsubstituted | cytosol | 2.7.8.12 | UME_RS15435 | -
TECA2SI17: Isoheptadecanoyl-lipoteichoic acid synthesis n=24 linked glucose substituted | Isoheptadecanoyllipoteichoic acid (n=24), linked, unsubstituted + 24 UDPglucose <-> 24 H+ + Isoheptadecanoyllipoteichoic acid (n=24), linked, glucose substituted + 24 UDP | cytosol | - | - | -
TECA3SI17: Isoheptadecanoyl-lipoteichoic acid synthesis n=24 unlinked D-alanine substituted | 24 D-alanine + 24 ATP + Isoheptadecanoyllipoteichoic acid (n=24), linked, unsubstituted -> 24 AMP + 24 H2O + Isoheptadecanoyllipoteichoic acid (n=24), linked, D-alanine substituted + 24 Diphosphate | cytosol | - | UME_RS17070 | -
TECA5SI17: isoheptadecanoyl-lipoteichoic acid synthesis (n=24), linked, N-acetylglucosamine substituted | Isoheptadecanoyllipoteichoic acid (n=24), linked, unsubstituted + 24 UDP-N-acetyl-alpha-D-glucosamine(2-) <-> 24 H+ + Isoheptadecanoyllipoteichoic acid (n=24), linked, N-acetyl-D-glucosamine + 24 UDP | cytosol | 2.7.8.- | UME_RS14305 | -
PGAMT: phosphoglucosamine mutase | D-Glucosamine 1-phosphate <-> D-Glucosamine 6-phosphate | cytosol | 5.4.2.10 | 1158661.3.1926_3.peg or 1158661.3.2123_3.peg or 1158661.3.660_3.peg | -
SGAT: Stearoyl-glycerol-3-phosphate O-acyltransferase | Glycerol 3-phosphate + Stearoyl-CoA (n-C18:0CoA) -> 1-octadecanoyl-sn-glycerol 3-phosphate + CoA | cytosol | - | UME_RS18955 and unknown gene | -
SUDPMGT: Stearoyl-UDP-glucosyltransferase monoglucosyl | 1,2-Diacyl-sn-glycerol (dioctadecanoyl, n-C18:0) + UDPglucose -> H+ + Monoglucosyl-1,2 distearoylglycerol + UDP | cytosol | - | - | -
SUDPDGT: Stearoyl-UDP-glucosyltransferase diglucosyl | Monoglucosyl-1,2 distearoylglycerol + UDPglucose -> Diglucosyl-1,2 distearoylglycerol + H+ + UDP | cytosol | - | - | -
TECA1S180: stearoyl-lipoteichoic acid synthesis (n=24), linked, unsubstituted | 24 CDPglycerol + Diglucosyl-1,2 distearoylglycerol <-> 24 CMP + 24 H+ + Stearoyllipoteichoic acid (n=24), linked, unsubstituted | cytosol | 2.7.8.12 | UME_RS15435 | -
TECA2S180: Stearoyl-lipoteichoic acsd synthesis n=24 linked glucose substituted | Stearoyllipoteichoic acid (n=24), linked, unsubstituted + 24 UDPglucose <-> 24 H+ + Stearoyllipoteichoic acid (n=24), linked, glucose substituted + 24 UDP | cytosol | - | - | -
TECA3S180: Stearoyl-lipoteichoic acid synthesis n=24 unlinked D-alanine substituted | 24 D-alanine + 24 ATP + Stearoyllipoteichoic acid (n=24), linked, unsubstituted -> 24 AMP + 24 H2O + 24 Diphosphate + Stearoyllipoteichoic acid (n=24), linked, D-alanine substituted | cytosol | - | UME_RS17070 | -
TECA5S180: stearoyl-lipoteichoic acid synthesis (n=24), linked, N-acetylglucosamine substituted | Stearoyllipoteichoic acid (n=24), linked, unsubstituted + 24 UDP-N-acetyl-alpha-D-glucosamine(2-) <-> 24 H+ + Stearoyllipoteichoic acid (n=24), linked, N-acetyl-D-glucosamine + 24 UDP | cytosol | 2.7.8.- | UME_RS14305 | -
TDG3PACT: Tetradecanoyl-CoA(myristoyl)-glycerol-3-phosphate O-acyltransferase | Glycerol 3-phosphate + Tetradecanoyl-CoA (n-C14:0CoA) <-> 1-tetradecanoyl-sn-glycerol 3-phosphate + CoA | cytosol | - | unknown gene and UME_RS18955 | -
TDPDRE: DTDP-4-Dehydrorhamnose 3, 5-Epimerase | dTDP-4-dehydro-6-deoxy-alpha-D-glucose(2-) -> dTDP-4-dehydro-6-deoxy-L-mannose(2-) | cytosol | 5.1.3.13 | UME_RS14280 | -
TECA1S140: myristoyl-lipoteichoic acid synthesis (n=24), linked, unsubstituted | 24 CDPglycerol + Diglucosyl-1,2 dimyristoylglycerol <-> 24 CMP + 24 H+ + Myristoyllipoteichoic acid (n=24), linked, unsubstituted | cytosol | 2.7.8.12 | UME_RS15435 | -
TECA3S140: Myristoyl-lipoteichoic acid synthesis n=24 unlinked D-alanine substituted | 24 D-alanine + 24 ATP + Myristoyllipoteichoic acid (n=24), linked, unsubstituted -> 24 AMP + 24 H2O + Myristoyllipoteichoic acid (n=24), linked, D-alanine substituted + 24 Diphosphate | cytosol | - | UME_RS17070 | -
TECA5S140: myristoyl-lipoteichoic acid synthesis (n=24), linked, N-acetylglucosamine substituted | Myristoyllipoteichoic acid (n=24), linked, unsubstituted + 24 UDP-N-acetyl-alpha-D-glucosamine(2-) <-> 24 H+ + Myristoyllipoteichoic acid (n=24), linked, N-acetyl-D-glucosamine + 24 UDP | cytosol | 2.7.8.- | UME_RS14305 | -
TECA1S160: palmitoyl-lipoteichoic acid synthesis (n=24), linked, unsubstituted | 24 CDPglycerol + Diglucosyl-1,2 dipalmitoylglycerol <-> 24 CMP + 24 H+ + Palmitoyllipoteichoic acid (n=24), linked, unsubstituted | cytosol | 2.7.8.12 | UME_RS15435 | -
TECA3S160: Palmitoyl-lipoteichoic acid synthesis n=24 unlinked D-alanine substituted | 24 D-alanine + 24 ATP + Palmitoyllipoteichoic acid (n=24), linked, unsubstituted -> 24 AMP + 24 H2O + Palmitoyllipoteichoic acid (n=24), linked, D-alanine substituted + 24 Diphosphate | cytosol | - | UME_RS17070 | -
TECA5S160: palmitoyl-lipoteichoic acid synthesis (n=24), linked, N-acetylglucosamine substituted | Palmitoyllipoteichoic acid (n=24), linked, unsubstituted + 24 UDP-N-acetyl-alpha-D-glucosamine(2-) <-> 24 H+ + Palmitoyllipoteichoic acid (n=24), linked, N-acetyl-D-glucosamine + 24 UDP | cytosol | 2.7.8.- | UME_RS14305 | -
TECA1SAI15: anteisopentadecanoyl-lipoteichoic acid synthesis (n=24), linked, unsubstituted | 24 CDPglycerol + Diglucosyl-1,2 dianteisopentadecanoylglycerol <-> Anteisopentadecanoyllipoteichoic acid (n=24), linked, unsubstituted + 24 CMP + 24 H+ | cytosol | 2.7.8.12 | UME_RS15435 | -
TECA3SAI15: Anteisopentadecanoyl-lipoteichoic acid synthesis n=24 unlinked D-alanine substituted | Anteisopentadecanoyllipoteichoic acid (n=24), linked, unsubstituted + 24 D-alanine + 24 ATP -> Anteisopentadecanoyllipoteichoic acid (n=24), linked, D-alanine substituted + 24 AMP + 24 H2O + 24 Diphosphate | cytosol | - | UME_RS17070 | -
TECA5SAI15: anteisopentadecanoyl-lipoteichoic acid synthesis (n=24), linked, N-acetylglucosamine substituted | Anteisopentadecanoyllipoteichoic acid (n=24), linked, unsubstituted + 24 UDP-N-acetyl-alpha-D-glucosamine(2-) <-> Anteisopentadecanoyllipoteichoic acid (n=24), linked, N-acetyl-D-glucosamine + 24 H+ + 24 UDP | cytosol | 2.7.8.- | UME_RS14305 | -
TECA1SAI17: anteisoheptadecanoyl-lipoteichoic acid synthesis (n=24), linked, unsubstituted | 24 CDPglycerol + Diglucosyl-1,2 dianteisoheptadecanoylglycerol <-> Anteisoheptadecanoyllipoteichoic acid (n=24), linked, unsubstituted + 24 CMP + 24 H+ | cytosol | 2.7.8.12 | UME_RS15435 | -
TECA2SAI17: Anteisoheptadecanoyl-lipoteichoic acid synthesis n=24 linked glucose substituted | Anteisoheptadecanoyllipoteichoic acid (n=24), linked, unsubstituted + 24 UDPglucose <-> Anteisoheptadecanoyllipoteichoic acid (n=24), linked, glucose substituted + 24 H+ + 24 UDP | cytosol | - | - | -
TECA3SAI17: Anteisoheptadecanoyl-lipoteichoic acid synthesis n=24 unlinked D-alanine substituted | Anteisoheptadecanoyllipoteichoic acid (n=24), linked, unsubstituted + 24 D-alanine + 24 ATP -> Anteisoheptadecanoyllipoteichoic acid (n=24), linked, D-alanine substituted + 24 AMP + 24 H2O + 24 Diphosphate | cytosol | - | UME_RS17070 | -
TECA5SAI17: anteisoheptadecanoyl-lipoteichoic acid synthesis (n=24), linked, N-acetylglucosamine substituted | Anteisoheptadecanoyllipoteichoic acid (n=24), linked, unsubstituted + 24 UDP-N-acetyl-alpha-D-glucosamine(2-) <-> Anteisoheptadecanoyllipoteichoic acid (n=24), linked, N-acetyl-D-glucosamine + 24 H+ + 24 UDP | cytosol | 2.7.8.- | UME_RS14305 | -
TECA1SI14: isotetradecanoyl-lipoteichoic acid synthesis (n=24), linked, unsubstituted | 24 CDPglycerol + Diglucosyl-1,2 diisotetradecanoylglycerol <-> 24 CMP + 24 H+ + Isotetradecanoyllipoteichoic acid (n=24), linked, unsubstituted | cytosol | 2.7.8.12 | UME_RS15435 | -
TECA3SI14: Isotetradecanoyl-lipoteichoic acid synthesis n=24 unlinked D-alanine substituted | 24 D-alanine + 24 ATP + Isotetradecanoyllipoteichoic acid (n=24), linked, unsubstituted -> 24 AMP + 24 H2O + Isotetradecanoyllipoteichoic acid (n=24), linked, D-alanine substituted + 24 Diphosphate | cytosol | - | UME_RS17070 | -
TECA5SI14: isotetradecanoyl-lipoteichoic acid synthesis (n=24), linked, N-acetylglucosamine substituted | Isotetradecanoyllipoteichoic acid (n=24), linked, unsubstituted + 24 UDP-N-acetyl-alpha-D-glucosamine(2-) <-> 24 H+ + Isotetradecanoyllipoteichoic acid (n=24), linked, N-acetyl-D-glucosamine + 24 UDP | cytosol | 2.7.8.- | UME_RS14305 | -
TECA1SI15: isopentadecanoyl-lipoteichoic acid synthesis (n=24), linked, unsubstituted | 24 CDPglycerol + Diglucosyl-1,2 diisopentadecanoylglycerol <-> 24 CMP + 24 H+ + Isopentadecanoyllipoteichoic acid (n=24), linked, unsubstituted | cytosol | 2.7.8.12 | UME_RS15435 | -
TECA3SI15: Isopentadecanoyl-lipoteichoic acid synthesis n=24 unlinked D-alanine substituted | 24 D-alanine + 24 ATP + Isopentadecanoyllipoteichoic acid (n=24), linked, unsubstituted -> 24 AMP + 24 H2O + Isopentadecanoyllipoteichoic acid (n=24), linked, D-alanine substituted + 24 Diphosphate | cytosol | - | UME_RS17070 | -
TECA5SI15: isopentadecanoyl-lipoteichoic acid synthesis (n=24), linked, N-acetylglucosamine substituted | Isopentadecanoyllipoteichoic acid (n=24), linked, unsubstituted + 24 UDP-N-acetyl-alpha-D-glucosamine(2-) <-> 24 H+ + Isopentadecanoyllipoteichoic acid (n=24), linked, N-acetyl-D-glucosamine + 24 UDP | cytosol | 2.7.8.- | UME_RS14305 | -
TECA1SI16: isohexadecanoyl-lipoteichoic acid synthesis (n=24), linked, unsubstituted | 24 CDPglycerol + Diglucosyl-1,2 diisohexadecanoylglycerol <-> 24 CMP + 24 H+ + Isohexadecanoyllipoteichoic acid (n=24), linked, unsubstituted | cytosol | 2.7.8.12 | UME_RS15435 | -
TECA3SI16: Isohexadecanoyl-lipoteichoic acid synthesis n=24 unlinked D-alanine substituted | 24 D-alanine + 24 ATP + Isohexadecanoyllipoteichoic acid (n=24), linked, unsubstituted -> 24 AMP + 24 H2O + Isohexadecanoyllipoteichoic acid (n=24), linked, D-alanine substituted + 24 Diphosphate | cytosol | - | UME_RS17070 | -
TECA5SI16: isohexadecanoyl-lipoteichoic acid synthesis (n=24), linked, N-acetylglucosamine substituted | Isohexadecanoyllipoteichoic acid (n=24), linked, unsubstituted + 24 UDP-N-acetyl-alpha-D-glucosamine(2-) <-> 24 H+ + Isohexadecanoyllipoteichoic acid (n=24), linked, N-acetyl-D-glucosamine + 24 UDP | cytosol | 2.7.8.- | UME_RS14305 | -
UAPGR: UDP-N-acetylenolpyruvoylglucosamine reductase | H+ + NADPH + UDP-N-acetyl-3-O-(1-carboxyvinyl)-D-glucosamine -> NADP+ + UDP-N-acetylmuramate | cytosol | 1.1.1.158 | UME_RS16720 | -
UAMAS: UDP-N-acetylmuramoyl-L-alanine synthetase | L-alanine + ATP + UDP-N-acetylmuramate -> ADP + H+ + phosphate + UDP-N-acetylmuramoyl-L-alanine | cytosol | 6.3.2.8 | UME_RS13215 | -
UAMAGS: UDP-N-acetylmuramoyl-L-alanyl-D-glutamate synthetase | ATP + D-Glutamate + UDP-N-acetylmuramoyl-L-alanine -> ADP + H+ + phosphate + UDP-N-acetylmuramoyl-L-alanyl-D-glutamate | cytosol | 6.3.2.9 | UME_RS09155 | -
UAAGDS: UDP-N-acetylmuramoyl-L-alanyl-D-glutamyl-meso-2,6-diaminopimelate synthetase | meso-2,6-Diaminoheptanedioate + ATP + UDP-N-acetylmuramoyl-L-alanyl-D-glutamate -> ADP + H+ + phosphate + UDP-N-acetylmuramoyl-L-alanyl-D-gamma-glutamyl-meso-2,6-diaminopimelate | cytosol | 6.3.2.13 | - | -
UGMDDS: UDP-N-acetylmuramoyl-L-alanyl-D-glutamyl-meso-2,6-diaminopimeloyl-D-alanyl-D-alanine synthetase | D-Alanyl-D-alanine + ATP + UDP-N-acetylmuramoyl-L-alanyl-D-gamma-glutamyl-meso-2,6-diaminopimelate -> ADP + H+ + phosphate + UDP-N-acetylmuramoyl-L-alanyl-D-glutamyl-meso-2,6-diaminopimeloyl-D-alanyl-D-alanine | cytosol | 6.3.2.15 | - | -
UDCPDPS: Undecaprenyl diphosphate synthase | Farnesyl diphosphate + 8 Isopentenyl diphosphate -> 8 Diphosphate + Undecaprenyl diphosphate | cytosol | 2.5.1.31 | UME_RS15445 | -

Genes: UME_RS14305, UME_RS17085, UME_RS17070, UME_RS17080, UME_RS17075, UME_RS15435, UME_RS10105, UME_RS11960, UME_RS11955, 1158661.3.106_5_4.peg, UME_RS14130, UME_RS18955, UME_RS09150, UME_RS12490, UME_RS07705, UME_RS09985, 1158661.3.1926_3.peg, 1158661.3.2123_3.peg, 1158661.3.660_3.peg, UME_RS14280, UME_RS15400, UME_RS14250, UME_RS15405, UME_RS14245, UME_RS09160, UME_RS09155, UME_RS13215, UME_RS16720, UME_RS15170, UME_RS15445